# Microbial metabolism in diverse environments - Propionibacterium freudenreichii subsp. shermanii CIRM-BIA1
KEGG pathway pfr01120
Organism: Propionibacterium freudenreichii subsp. shermanii CIRM-BIA1 (Prokaryotes > Bacteria > Actinomycetota > Propionibacterium)
The steps and any description are KEGG's general ones. This genome's genes are matched to them by orthology.
Class: Pathway map

[Pentose phosphate pathway (Pentose phosphate cycle) (module M00004, complete in this genome)]
1) beta-D-Glucose 6-phosphate <=> D-Glucono-1,5-lactone 6-phosphate. beta-D-Glucose 6-phosphate + NADP+ <=> D-Glucono-1,5-lactone 6-phosphate + NADPH + H+ (R02736, EC 1.1.1.363, 1.1.1.49). Catalysed by glucose-6-phosphate 1-dehydrogenase: zwf (PFREUD_15060). Alternatively: beta-D-Glucose 6-phosphate + NAD+ <=> D-Glucono-1,5-lactone 6-phosphate + NADH + H+ (R10907, EC 1.1.1.363). Catalysed by glucose-6-phosphate 1-dehydrogenase: zwf.
2) D-Glucono-1,5-lactone 6-phosphate <=> 6-Phospho-D-gluconate. D-Glucono-1,5-lactone 6-phosphate + H2O <=> 6-Phospho-D-gluconate (R02035, EC 3.1.1.31). Catalysed by 6-phosphogluconolactonase: devB (PFREUD_15080); 6-phosphogluconolactonase: PFREUD_01590.
3) 6-Phospho-D-gluconate <=> D-Ribulose 5-phosphate. 6-Phospho-D-gluconate + NADP+ <=> D-Ribulose 5-phosphate + CO2 + NADPH + H+ (R01528, EC 1.1.1.44). Catalysed by 6-phosphogluconate dehydrogenase: gnd1 (PFREUD_04620), gnd2 (PFREUD_08090). Alternatively: 6-Phospho-D-gluconate + NAD+ <=> D-Ribulose 5-phosphate + CO2 + NADH + H+ (R10221, EC 1.1.1.343). Catalysed by 6-phosphogluconate dehydrogenase: gnd1, gnd2.
4) D-Ribulose 5-phosphate <=> D-Xylulose 5-phosphate (R01529, EC 5.1.3.1). Catalysed by ribulose-phosphate 3-epimerase: rpe (PFREUD_11370).
5) From the product of step 3: D-Ribulose 5-phosphate <=> D-Ribose 5-phosphate. D-Ribose 5-phosphate <=> D-Ribulose 5-phosphate (R01056, EC 5.3.1.6). Catalysed by ribose 5-phosphate isomerase B: rpiB3 (PFREUD_21660), rpiB2 (PFREUD_22430), rpiB1 (PFREUD_22870).
6) D-Ribose 5-phosphate + D-Xylulose 5-phosphate <=> Sedoheptulose 7-phosphate + D-Glyceraldehyde 3-phosphate. Sedoheptulose 7-phosphate + D-Glyceraldehyde 3-phosphate <=> D-Ribose 5-phosphate + D-Xylulose 5-phosphate (R01641, EC 2.2.1.1). Catalysed by transketolase: tkt (PFREUD_22360).
7) Sedoheptulose 7-phosphate + D-Glyceraldehyde 3-phosphate <=> D-Erythrose 4-phosphate + D-Fructose 6-phosphate (R08575, EC 2.2.1.2). Catalysed by transaldolase: tal1 (PFREUD_04970), tal2 (PFREUD_19040).
8) D-Erythrose 4-phosphate + D-Xylulose 5-phosphate <=> D-Fructose 6-phosphate + D-Glyceraldehyde 3-phosphate. D-Fructose 6-phosphate + D-Glyceraldehyde 3-phosphate <=> D-Erythrose 4-phosphate + D-Xylulose 5-phosphate (R01067, EC 2.2.1.1). Catalysed by transketolase: tkt.
9) D-Fructose 6-phosphate <=> alpha-D-Glucose 6-phosphate. alpha-D-Glucose 6-phosphate <=> D-Fructose 6-phosphate (R13199, EC 5.3.1.9). Catalysed by glucose-6-phosphate isomerase: pgi (PFREUD_04290).
10) alpha-D-Glucose 6-phosphate <=> beta-D-Glucose 6-phosphate (R02739, EC 5.1.3.15, 5.3.1.9). Catalysed by glucose-6-phosphate 1-epimerase: PFREUD_22330; glucose-6-phosphate isomerase: pgi.

[Phosphate acetyltransferase-acetate kinase pathway, acetyl-CoA => acetate (module M00579, complete in this genome)]
1) Acetyl-CoA <=> Acetyl phosphate. Acetyl-CoA + Orthophosphate <=> CoA + Acetyl phosphate (R00230, EC 2.3.1.8). Catalysed by phosphate acetyltransferase: pta (PFREUD_00700).
2) Acetyl phosphate <=> Acetate. ATP + Acetate <=> ADP + Acetyl phosphate (R00315, EC 2.7.2.1). Catalysed by acetate kinase: ackA (PFREUD_00690).

[Reductive citrate cycle (Arnon-Buchanan cycle) (module M00173, partly present)]
1) Acetyl-CoA <=> Pyruvate. 2 Reduced ferredoxin + Acetyl-CoA + CO2 + 2 H+ <=> 2 Oxidized ferredoxin + Pyruvate + CoA (R01196, EC 1.2.7.1, 1.2.7.11). Catalysed by 2-oxoglutarate/2-oxoacid ferredoxin oxidoreductase subunit alpha: PFREUD_05350; 2-oxoglutarate/2-oxoacid ferredoxin oxidoreductase subunit beta: PFREUD_05340; pyruvate-ferredoxin/flavodoxin oxidoreductase: nifJ1 (PFREUD_01840), nifJ2 (PFREUD_07070). Alternatively: Pyruvate + CoA + Oxidized flavodoxin <=> Acetyl-CoA + CO2 + Reduced flavodoxin (R10866, EC 1.2.8.1). Catalysed by pyruvate-ferredoxin/flavodoxin oxidoreductase: nifJ1, nifJ2.
2) Pyruvate <=> Phosphoenolpyruvate. ATP + Pyruvate + Orthophosphate <=> AMP + Phosphoenolpyruvate + Diphosphate (R00206, EC 2.7.9.1). Catalysed by pyruvate, orthophosphate dikinase: ppdk (PFREUD_03230).
3) Phosphoenolpyruvate <=> Oxaloacetate. Reaction R00345. No gene is listed for this step.
4) Oxaloacetate <=> (S)-Malate. (S)-Malate + NAD+ <=> Oxaloacetate + NADH + H+ (R00342, EC 1.1.1.37). Catalysed by malate dehydrogenase: mdh (PFREUD_06860).
5) (S)-Malate <=> Fumarate. (S)-Malate <=> Fumarate + H2O (R01082, EC 4.2.1.2). Catalysed by fumarate hydratase, class II: fumC (PFREUD_16300).
6) Fumarate <=> Succinate. Quinone + Succinate <=> Hydroquinone + Fumarate (R02164, EC 1.3.5.1). Catalysed by succinate dehydrogenase flavoprotein subunit: sdhA (PFREUD_09250), sdhA3 (PFREUD_14310); succinate dehydrogenase iron-sulfur subunit: sdhB (PFREUD_09260), sdhB3 (PFREUD_14300); succinate dehydrogenase cytochrome b subunit: sdhC1 (PFREUD_09240), sdhC2 (PFREUD_14320).
7) Succinate <=> Succinyl-CoA. Reaction R00405. No gene is listed for this step.
8) Succinyl-CoA <=> 2-Oxoglutarate. 2 Reduced ferredoxin + Succinyl-CoA + CO2 + 2 H+ <=> 2 Oxidized ferredoxin + 2-Oxoglutarate + CoA (R01197, EC 1.2.7.11, 1.2.7.3). Catalysed by 2-oxoglutarate/2-oxoacid ferredoxin oxidoreductase subunit alpha: PFREUD_05350; 2-oxoglutarate/2-oxoacid ferredoxin oxidoreductase subunit beta: PFREUD_05340.
9) 2-Oxoglutarate <=> Isocitrate. Isocitrate + NADP+ <=> 2-Oxoglutarate + CO2 + NADPH + H+ (R00267, EC 1.1.1.42). Catalysed by isocitrate dehydrogenase: icd (PFREUD_06870).
10) Isocitrate <=> cis-Aconitate. Isocitrate <=> cis-Aconitate + H2O (R01900, EC 4.2.1.3). Catalysed by aconitate hydratase A / 2-methylisocitrate dehydratase: acn (PFREUD_12590).
11) cis-Aconitate <=> Citrate. Citrate <=> cis-Aconitate + H2O (R01325, EC 4.2.1.3). Catalysed by aconitate hydratase A / 2-methylisocitrate dehydratase: acn.
12) Citrate <=> (3S)-Citryl-CoA. Reaction R01322. No gene is listed for this step.
13) (3S)-Citryl-CoA <=> Oxaloacetate + Acetyl-CoA. Reaction R00354. No gene is listed for this step.

[Reductive pentose phosphate cycle (Calvin cycle) (module M00165, partly present)]
1) CO2 + D-Ribulose 1,5-bisphosphate <=> 3-Phospho-D-glycerate. Reaction R00024. No gene is listed for this step.
2) 3-Phospho-D-glycerate <=> 3-Phospho-D-glyceroyl phosphate. ATP + 3-Phospho-D-glycerate <=> ADP + 3-Phospho-D-glyceroyl phosphate (R01512, EC 2.7.2.3). Catalysed by phosphoglycerate kinase: pgk (PFREUD_15120).
3) 3-Phospho-D-glyceroyl phosphate <=> D-Glyceraldehyde 3-phosphate. D-Glyceraldehyde 3-phosphate + Orthophosphate + NAD+ <=> 3-Phospho-D-glyceroyl phosphate + NADH + H+ (R01061, EC 1.2.1.12). Catalysed by glyceraldehyde 3-phosphate dehydrogenase (phosphorylating): gap (PFREUD_15130).
4) D-Glyceraldehyde 3-phosphate <=> Glycerone phosphate (R01015, EC 5.3.1.1). Catalysed by triosephosphate isomerase (TIM): tpi1 (PFREUD_15110).
5) D-Glyceraldehyde 3-phosphate + Glycerone phosphate <=> D-Fructose 1,6-bisphosphate. D-Fructose 1,6-bisphosphate <=> Glycerone phosphate + D-Glyceraldehyde 3-phosphate (R01068, EC 4.1.2.13). Catalysed by fructose-bisphosphate aldolase, class I: fba2 (PFREUD_23890); fructose-bisphosphate aldolase, class II: fba1 (PFREUD_19150).
6) D-Fructose 1,6-bisphosphate <=> D-Fructose 6-phosphate. Reaction R00762. No gene is listed for this step.
7) D-Fructose 6-phosphate + D-Glyceraldehyde 3-phosphate <=> D-Erythrose 4-phosphate + D-Xylulose 5-phosphate. Reaction R01067 (tkt), as in step 8 of module M00004.
8) D-Erythrose 4-phosphate + Glycerone phosphate <=> Sedoheptulose 1,7-bisphosphate. Sedoheptulose 1,7-bisphosphate <=> Glycerone phosphate + D-Erythrose 4-phosphate (R01829, EC 4.1.2.13). Catalysed by fructose-bisphosphate aldolase, class I: fba2; fructose-bisphosphate aldolase, class II: fba1.
9) From the product of step 7: D-Erythrose 4-phosphate + D-Fructose 6-phosphate <=> Sedoheptulose 7-phosphate + D-Glyceraldehyde 3-phosphate. Reaction R08575 (tal1, tal2), as in step 7 of module M00004.
10) From the product of step 8: Sedoheptulose 1,7-bisphosphate <=> Sedoheptulose 7-phosphate. Reaction R01845. No gene is listed for this step.
11) Sedoheptulose 7-phosphate + D-Glyceraldehyde 3-phosphate <=> D-Ribose 5-phosphate + D-Xylulose 5-phosphate. Reaction R01641 (tkt), as in step 6 of module M00004.
12) D-Ribose 5-phosphate <=> D-Ribulose 5-phosphate. Reaction R01056 (rpiB3, rpiB2, rpiB1), as in step 5 of module M00004.
13) From the product of step 11: D-Xylulose 5-phosphate <=> D-Ribulose 5-phosphate. Reaction R01529 (rpe), as in step 4 of module M00004.
14) D-Ribulose 5-phosphate <=> D-Ribulose 1,5-bisphosphate. Reaction R01523. No gene is listed for this step.

[Assimilatory sulfate reduction, sulfate => H2S (module M00176, partly present)]
1) Sulfate <=> Adenylyl sulfate. ATP + Sulfate <=> Diphosphate + Adenylyl sulfate (R00529, EC 2.7.7.4). Catalysed by sulfate adenylyltransferase subunit 1: cysN (PFREUD_21650); sulfate adenylyltransferase subunit 2: mmcV_cysD (PFREUD_21640).
2) Adenylyl sulfate <=> 3'-Phosphoadenylyl sulfate. Reaction R00509. No gene is listed for this step.
3) 3'-Phosphoadenylyl sulfate <=> Sulfite. Thioredoxin + 3'-Phosphoadenylyl sulfate <=> Thioredoxin disulfide + Sulfite + Adenosine 3',5'-bisphosphate (R02021, EC 1.8.4.8). Catalysed by phosphoadenosine phosphosulfate reductase: cysH (PFREUD_21630).
4) Sulfite <=> Hydrogen sulfide. Hydrogen sulfide + 6 Oxidized ferredoxin + 3 H2O <=> Sulfite + 6 Reduced ferredoxin + 6 H+ (R00859, EC 1.8.7.1). Catalysed by sulfite reductase (ferredoxin): nirA2_sir2 (PFREUD_21620).

[Further reactions]
* Acetyl-CoA <=> Malonyl-CoA. ATP + Acetyl-CoA + HCO3- <=> ADP + Orthophosphate + Malonyl-CoA (R00742, EC 6.4.1.2). Catalysed by acetyl-CoA/propionyl-CoA/long-chain acyl-CoA carboxylase, biotin carboxylase, biotin carboxyl carrier protein: accA (PFREUD_07100).
* Propanoyl-CoA <=> (S)-Methylmalonyl-CoA. ATP + Propanoyl-CoA + HCO3- <=> ADP + Orthophosphate + (S)-Methylmalonyl-CoA (R01859, EC 6.4.1.3). Catalysed by acetyl-CoA/propionyl-CoA/long-chain acyl-CoA carboxylase, biotin carboxylase, biotin carboxyl carrier protein: accA; propionyl-CoA/long-chain acyl-CoA carboxylase carboxyl transferase subunit: pccB (PFREUD_07170).
* (S)-Methylmalonyl-CoA <=> (R)-Methylmalonyl-CoA. (R)-Methylmalonyl-CoA <=> (S)-Methylmalonyl-CoA (R02765, EC 5.1.99.1). Catalysed by methylmalonyl-CoA/ethylmalonyl-CoA epimerase: PFREUD_10590.
* (R)-Methylmalonyl-CoA <=> Succinyl-CoA (R00833, EC 5.4.99.2). Catalysed by methylmalonyl-CoA mutase: mutB (PFREUD_07650), mutA (PFREUD_07660).
* Acetoacetyl-CoA <=> Acetyl-CoA. 2 Acetyl-CoA <=> CoA + Acetoacetyl-CoA (R00238, EC 2.3.1.9). Catalysed by acetyl-CoA C-acetyltransferase: mmgA (PFREUD_02820).
* (2S)-Ethylmalonyl-CoA <=> (2R)-Ethylmalonyl-CoA (R09979, EC 5.1.99.1). Catalysed by methylmalonyl-CoA/ethylmalonyl-CoA epimerase: PFREUD_10590.
* Oxaloacetate + Acetyl-CoA <=> Citrate. Citrate + CoA <=> Acetyl-CoA + H2O + Oxaloacetate (R00351, EC 2.3.3.1). Catalysed by citrate synthase: gltA2 (PFREUD_01090), gltA1 (PFREUD_23910).
* Isocitrate <=> Oxalosuccinate. Isocitrate + NADP+ <=> Oxalosuccinate + NADPH + H+ (R01899, EC 1.1.1.42). Catalysed by isocitrate dehydrogenase: icd.
* Oxalosuccinate <=> 2-Oxoglutarate. Oxalosuccinate <=> 2-Oxoglutarate + CO2 (R00268, EC 1.1.1.42). Catalysed by isocitrate dehydrogenase: icd.
* 2-Oxoglutarate <=> L-Glutamate. L-Glutamate + NADP+ + H2O <=> 2-Oxoglutarate + Ammonia + NADPH + H+ (R00248, EC 1.4.1.13, 1.4.1.4). Catalysed by glutamate dehydrogenase (NADP+): gdh (PFREUD_17610); glutamate synthase (NADPH) large chain: gltB (PFREUD_11860); glutamate synthase (NADPH) small chain: gltD (PFREUD_11850).
* 5-Aminopentanoate <=> 5-Oxopentanoate. 5-Aminopentanoate + 2-Oxoglutarate <=> 5-Oxopentanoate + L-Glutamate (R02274, EC 2.6.1.48). Catalysed by 4-aminobutyrate aminotransferase / (S)-3-amino-2-methylpropionate transaminase / 5-aminovalerate transaminase: gabT (PFREUD_09540).
* 5-Oxopentanoate <=> Glutarate. 5-Oxopentanoate + NAD+ + H2O <=> Glutarate + NADH + H+ (R02401, EC 1.2.1.20). Catalysed by succinate-semialdehyde dehydrogenase / glutarate-semialdehyde dehydrogenase: gab (PFREUD_15340).
* Glycine <=> L-Serine. 5,10-Methylenetetrahydrofolate + Glycine + H2O <=> Tetrahydrofolate + L-Serine (R00945, EC 2.1.2.1). Catalysed by glycine hydroxymethyltransferase: glyA (PFREUD_18740).
* Hydroxypyruvate <=> D-Glycerate. D-Glycerate + NAD+ <=> Hydroxypyruvate + NADH + H+ (R01388, EC 1.1.1.26). Catalysed by glyoxylate reductase: gya (PFREUD_16290).
* D-Glycerate <=> 2-Phospho-D-glycerate. D-Glycerate + ATP <=> 2-Phospho-D-glycerate + ADP (R08572, EC 2.7.1.165). Catalysed by glycerate 2-kinase: PFREUD_15870, glxK_garK (PFREUD_16490).
* 2-Phospho-D-glycerate <=> Phosphoenolpyruvate. 2-Phospho-D-glycerate <=> Phosphoenolpyruvate + H2O (R00658, EC 4.2.1.11). Catalysed by enolase 1/2/3: eno2 (PFREUD_17250), eno1 (PFREUD_17320).
* trans-Cinnamate <=> cis-3-(3-Carboxyethenyl)-3,5-cyclohexadiene-1,2-diol. trans-Cinnamate + Oxygen + NADH + H+ <=> cis-3-(3-Carboxyethenyl)-3,5-cyclohexadiene-1,2-diol + NAD+ (R06783, EC 1.14.12.19). Catalysed by 3-phenylpropionate/trans-cinnamate dioxygenase ferredoxin component: PFREUD_14960.
* Formate + Tetrahydrofolate <=> 10-Formyltetrahydrofolate. Tetrahydrofolate + Formate + ATP <=> ADP + Orthophosphate + 10-Formyltetrahydrofolate (R00943, EC 6.3.4.3). Catalysed by formate--tetrahydrofolate ligase: fhs (PFREUD_04720).
* 10-Formyltetrahydrofolate <=> 5,10-Methenyltetrahydrofolate. 5,10-Methenyltetrahydrofolate + H2O <=> 10-Formyltetrahydrofolate + H+ (R01655, EC 3.5.4.9). Catalysed by methylenetetrahydrofolate dehydrogenase (NADP+) / methenyltetrahydrofolate cyclohydrolase: folD (PFREUD_06840).
* 5,10-Methenyltetrahydrofolate <=> 5,10-Methylenetetrahydrofolate. 5,10-Methylenetetrahydrofolate + NADP+ <=> 5,10-Methenyltetrahydrofolate + NADPH (R01220, EC 1.5.1.5). Catalysed by methylenetetrahydrofolate dehydrogenase (NADP+) / methenyltetrahydrofolate cyclohydrolase: folD.
* 5,10-Methylenetetrahydrofolate <=> 5-Methyltetrahydrofolate. 5-Methyltetrahydrofolate + NAD+ <=> 5,10-Methylenetetrahydrofolate + NADH + H+ (R07168, EC 1.5.1.54). Catalysed by methylenetetrahydrofolate reductase (NADH): metF (PFREUD_15670).
* (2R)-3-Sulfolactate <=> 3-Sulfopyruvate. (2R)-3-Sulfolactate + NAD+ <=> 3-Sulfopyruvate + NADH + H+ (R07136, EC 1.1.1.37). Catalysed by malate dehydrogenase: mdh.
* L-Aspartate <=> 4-Phospho-L-aspartate. ATP + L-Aspartate <=> ADP + 4-Phospho-L-aspartate (R00480, EC 2.7.2.4). Catalysed by aspartate kinase: ask (PFREUD_03880).
* 4-Phospho-L-aspartate <=> L-Aspartate 4-semialdehyde. L-Aspartate 4-semialdehyde + Orthophosphate + NADP+ <=> 4-Phospho-L-aspartate + NADPH + H+ (R02291, EC 1.2.1.11). Catalysed by aspartate-semialdehyde dehydrogenase: asd (PFREUD_20100).
* L-Ribulose 5-phosphate <=> D-Xylulose 5-phosphate (R05850, EC 5.1.3.4). Catalysed by L-ribulose-5-phosphate 4-epimerase: araD1 (PFREUD_06590), araD (PFREUD_07770).
* 2-Dehydro-3-deoxy-6-phospho-D-gluconate <=> Pyruvate + D-Glyceraldehyde 3-phosphate. 2-Dehydro-3-deoxy-6-phospho-D-gluconate <=> D-Glyceraldehyde 3-phosphate + Pyruvate (R05605, EC 4.1.2.14). Catalysed by 2-dehydro-3-deoxyphosphogluconate aldolase / (4S)-4-hydroxy-2-oxoglutarate aldolase: eda (PFREUD_04270).
* 3-Oxopropanoate <=> Acetyl-CoA. 3-Oxopropanoate + CoA + NAD+ <=> Acetyl-CoA + CO2 + NADH + H+ (R00705, EC 1.2.1.18, 1.2.1.27). Catalysed by malonate-semialdehyde dehydrogenase (acetylating) / methylmalonate-semialdehyde dehydrogenase: iolA_(msdA) (PFREUD_19100).
* 3-Oxopropanoate <=> Acetyl-CoA. 3-Oxopropanoate + CoA + NADP+ <=> Acetyl-CoA + CO2 + NADPH + H+ (R00706, EC 1.2.1.18). Catalysed by malonate-semialdehyde dehydrogenase (acetylating) / methylmalonate-semialdehyde dehydrogenase: iolA_(msdA).
* D-Fructose 6-phosphate <=> D-Fructose 1,6-bisphosphate. ATP + D-Fructose 6-phosphate <=> ADP + D-Fructose 1,6-bisphosphate (R00756, EC 2.7.1.11). Catalysed by ATP-dependent phosphofructokinase / diphosphate-dependent phosphofructokinase: pfkA (PFREUD_08290).
* Nitrite <=> Nitric oxide. Nitric oxide + H2O + Ferricytochrome c <=> Nitrite + Ferrocytochrome c + H+ (R00783, EC 1.7.2.1). Catalysed by nitrite reductase (NO-forming): aniA (PFREUD_03790).
* Nitrite <=> Nitric oxide. Nitric oxide + H2O + Oxidized azurin <=> Nitrite + Reduced azurin + H+ (R00785, EC 1.7.2.1). Catalysed by nitrite reductase (NO-forming): aniA.
* (Z)-But-2-ene-1,2,3-tricarboxylate <=> (2S,3R)-3-Hydroxybutane-1,2,3-tricarboxylate. (2S,3R)-3-Hydroxybutane-1,2,3-tricarboxylate <=> (Z)-But-2-ene-1,2,3-tricarboxylate + H2O (R04425, EC 4.2.1.99). Catalysed by aconitate hydratase A / 2-methylisocitrate dehydratase: acn.
* Nitric oxide <=> Nitrous oxide. 2 Nitric oxide + 2 Ferrocytochrome c + 2 H+ <=> Nitrous oxide + 2 Ferricytochrome c + H2O (R00294, EC 1.7.2.5). Catalysed by nitric oxide reductase subunit B: norB (PFREUD_00980).
* Acetaldehyde <=> Acetate. Acetaldehyde + NAD+ + H2O <=> Acetate + NADH + H+ (R00710, EC 1.2.1.3). Catalysed by aldehyde dehydrogenase (NAD+): aldB (PFREUD_19300).
* Glycolate <=> Glyoxylate. Glycolate + NAD+ <=> Glyoxylate + NADH + H+ (R00717, EC 1.1.1.26). Catalysed by glyoxylate reductase: gya.
* Succinate <=> Succinyl-CoA. Succinyl-CoA + Acetate <=> Acetyl-CoA + Succinate (R10343, EC 2.8.3.18). Catalysed by succinyl-CoA:acetate CoA-transferase: cat (PFREUD_03110).
* Pyruvate <=> Phosphoenolpyruvate. ATP + Pyruvate <=> ADP + Phosphoenolpyruvate (R00200, EC 2.7.1.40). Catalysed by pyruvate kinase: pyk1 (PFREUD_15390).
* Pyruvate <=> Acetyl-CoA. Pyruvate + CoA + NAD+ <=> Acetyl-CoA + CO2 + NADH + H+ (R00209, EC 1.2.1.104). Catalysed by pyruvate dehydrogenase E1 component: aceE (PFREUD_09470); dihydrolipoyl dehydrogenase: lpd (PFREUD_10890); pyruvate dehydrogenase E2 component (dihydrolipoyllysine-residue acetyltransferase): pdhB (PFREUD_15940).
* Succinate semialdehyde <=> Succinate. Succinate semialdehyde + NAD+ + H2O <=> Succinate + NADH + H+ (R00713, EC 1.2.1.16). Catalysed by succinate-semialdehyde dehydrogenase / glutarate-semialdehyde dehydrogenase: gab.
* Succinate semialdehyde <=> Succinate. Succinate semialdehyde + NADP+ + H2O <=> Succinate + NADPH + H+ (R00714, EC 1.2.1.16, 1.2.1.79). Catalysed by succinate-semialdehyde dehydrogenase / glutarate-semialdehyde dehydrogenase: gab.
* L-Glutamate <=> L-Glutamine. 2 L-Glutamate + NADP+ <=> L-Glutamine + 2-Oxoglutarate + NADPH + H+ (R00114, EC 1.4.1.13). Catalysed by glutamate synthase (NADPH) large chain: gltB; glutamate synthase (NADPH) small chain: gltD.
* 2-Oxoglutarate <=> Succinyl-CoA. 2-Oxoglutarate + CoA + NAD+ <=> Succinyl-CoA + CO2 + NADH + H+ (R08549, EC 1.2.1.105). Catalysed by dihydrolipoyl dehydrogenase: lpd; multifunctional 2-oxoglutarate metabolism enzyme: odhA (PFREUD_10250).
* L-Glutamate <=> 4-Aminobutanoate. L-Glutamate <=> 4-Aminobutanoate + CO2 (R00261, EC 4.1.1.15). Catalysed by glutamate decarboxylase: gadB (PFREUD_23230).
* 4-Aminobutanoate <=> Succinate semialdehyde. 4-Aminobutanoate + 2-Oxoglutarate <=> Succinate semialdehyde + L-Glutamate (R01648, EC 2.6.1.19). Catalysed by 4-aminobutyrate aminotransferase: PFREUD_21920; 4-aminobutyrate aminotransferase / (S)-3-amino-2-methylpropionate transaminase / 5-aminovalerate transaminase: gabT.
* L-Glutamate <=> L-Glutamyl-tRNA(Glu). tRNA(Glu) + L-Glutamate + ATP <=> L-Glutamyl-tRNA(Glu) + Diphosphate + AMP (R05578, EC 6.1.1.17). Catalysed by glutamyl-tRNA synthetase: gltX (PFREUD_05680), gluQ (PFREUD_13550).
* L-Glutamyl-tRNA(Glu) <=> (S)-4-Amino-5-oxopentanoate. L-Glutamyl-tRNA(Glu) + NADPH + H+ <=> (S)-4-Amino-5-oxopentanoate + tRNA(Glu) + NADP+ (R04109, EC 1.2.1.70). Catalysed by glutamyl-tRNA reductase: hemA (PFREUD_18970).
* (S)-4-Amino-5-oxopentanoate <=> 5-Aminolevulinate. 5-Aminolevulinate <=> (S)-4-Amino-5-oxopentanoate (R02272, EC 5.4.3.8). Catalysed by glutamate-1-semialdehyde 2,1-aminomutase: hemL1 (PFREUD_18880), hemL2 (PFREUD_19260).
* 5-Aminolevulinate <=> Porphobilinogen. 2 5-Aminolevulinate <=> Porphobilinogen + 2 H2O (R00036, EC 4.2.1.24). Catalysed by porphobilinogen synthase: hemB (PFREUD_18910).
* Porphobilinogen <=> Hydroxymethylbilane. 4 Porphobilinogen + H2O <=> Hydroxymethylbilane + 4 Ammonia (R00084, EC 2.5.1.61). Catalysed by hydroxymethylbilane synthase: hemC (PFREUD_18960).
* Hydroxymethylbilane <=> Uroporphyrinogen III. Hydroxymethylbilane <=> Uroporphyrinogen III + H2O (R03165, EC 4.2.1.75). Catalysed by uroporphyrinogen III methyltransferase / synthase: hemD (PFREUD_20070).
* Uroporphyrinogen III <=> Precorrin 2. 2 S-Adenosyl-L-methionine + Uroporphyrinogen III <=> 2 S-Adenosyl-L-homocysteine + Precorrin 2 (R03194, EC 2.1.1.107). Catalysed by uroporphyrin-III C-methyltransferase: cobA (PFREUD_04550); uroporphyrinogen III methyltransferase / synthase: hemD.
* 3-Phospho-D-glycerate <=> 3-Phosphonooxypyruvate. 3-Phospho-D-glycerate + NAD+ <=> 3-Phosphonooxypyruvate + NADH + H+ (R01513, EC 1.1.1.95). Catalysed by D-3-phosphoglycerate dehydrogenase / 2-oxoglutarate reductase: PFREUD_10080, PFREUD_21910.
* D-Fructose 6-phosphate <=> D-Erythrose 4-phosphate. D-Fructose 6-phosphate + Orthophosphate <=> Acetyl phosphate + D-Erythrose 4-phosphate + H2O (R00761, EC 4.1.2.22). Catalysed by xylulose-5-phosphate/fructose-6-phosphate phosphoketolase: phk (PFREUD_12930).
* D-Fructose 6-phosphate <=> D-Fructose 1,6-bisphosphate. Diphosphate + D-Fructose 6-phosphate <=> Orthophosphate + D-Fructose 1,6-bisphosphate (R00764, EC 2.7.1.90). Catalysed by diphosphate-dependent phosphofructokinase: pfp_(pfk) (PFREUD_12040); ATP-dependent phosphofructokinase / diphosphate-dependent phosphofructokinase: pfkA.
* D-Ribose 5-phosphate <=> 5-Phospho-alpha-D-ribose 1-diphosphate. ATP + D-Ribose 5-phosphate <=> AMP + 5-Phospho-alpha-D-ribose 1-diphosphate (R01049, EC 2.7.6.1). Catalysed by ribose-phosphate pyrophosphokinase: prs (PFREUD_17400), PFREUD_22260.
* L-Serine <=> O-Acetyl-L-serine. L-Serine + Acetyl-CoA <=> O-Acetyl-L-serine + CoA (R00586, EC 2.3.1.30). Catalysed by serine O-acetyltransferase: cysE (PFREUD_06550).
* Hydrogen sulfide + O-Acetyl-L-serine <=> Acetate + L-Cysteine. O-Acetyl-L-serine + Hydrogen sulfide <=> L-Cysteine + Acetate (R00897, EC 2.5.1.47). Catalysed by cysteine synthase: cys1 (PFREUD_06560), cysK (PFREUD_12630), cys2 (PFREUD_16420).
* L-Serine <=> 5,10-Methylenetetrahydromethanopterin. L-Serine + 5,6,7,8-Tetrahydromethanopterin <=> 5,10-Methylenetetrahydromethanopterin + Glycine + H2O (R09099, EC 2.1.2.1). Catalysed by glycine hydroxymethyltransferase: glyA.
* 2-Phospho-D-glycerate <=> 3-Phospho-D-glycerate (R01518, EC 5.4.2.11). Catalysed by 2,3-bisphosphoglycerate-dependent phosphoglycerate mutase: gpm2 (PFREUD_18810), gpm1 (PFREUD_24080).
* alpha-D-Glucose 6-phosphate <=> beta-D-Fructose 6-phosphate (R02740, EC 5.3.1.9). Catalysed by glucose-6-phosphate isomerase: pgi.
* Maleylpyruvate <=> 3-Fumarylpyruvate (R03868, EC 5.2.1.4). Catalysed by maleylpyruvate isomerase: PFREUD_15270.
* D-Gluconic acid <=> 6-Phospho-D-gluconate. ATP + D-Gluconic acid <=> ADP + 6-Phospho-D-gluconate (R01737, EC 2.7.1.12). Catalysed by gluconokinase: gntK (PFREUD_01040).
* 2-Dehydro-3-deoxy-D-gluconate <=> (4S)-4,6-Dihydroxy-2,5-dioxohexanoate. 2-Dehydro-3-deoxy-D-gluconate + NAD+ <=> (4S)-4,6-Dihydroxy-2,5-dioxohexanoate + NADH + H+ (R01542, EC 1.1.1.127). Catalysed by 2-dehydro-3-deoxy-D-gluconate 5-dehydrogenase: kduD (PFREUD_03100).
* L-Aspartate 4-semialdehyde <=> (2S,4S)-4-Hydroxy-2,3,4,5-tetrahydrodipicolinate. L-Aspartate 4-semialdehyde + Pyruvate <=> (2S,4S)-4-Hydroxy-2,3,4,5-tetrahydrodipicolinate + H2O (R10147, EC 4.3.3.7). Catalysed by 4-hydroxy-tetrahydrodipicolinate synthase: dapA (PFREUD_16160).
* Ammonia <=> L-Glutamine. ATP + L-Glutamate + Ammonia <=> ADP + Orthophosphate + L-Glutamine (R00253, EC 6.3.1.2). Catalysed by glutamine synthetase: PFREUD_15970, glnA (PFREUD_16030).
* Dimethyl sulfide <=> Dimethyl sulfoxide. Dimethyl sulfide + Menaquinone + H2O <=> Dimethyl sulfoxide + Menaquinol (R09501, EC 1.8.5.3). Catalysed by anaerobic dimethyl sulfoxide reductase subunit A: dmsA (PFREUD_20610); anaerobic dimethyl sulfoxide reductase subunit B: dmsB (PFREUD_20600).
* O-Succinyl-L-homoserine + Hydrogen sulfide <=> L-Homocysteine + Succinate (R01288, EC 2.5.1.48). Catalysed by cystathionine gamma-synthase: metB (PFREUD_18590).
* Thiosulfate <=> Sulfite. Thiosulfate + Cyanide ion <=> Sulfite + Thiocyanate (R01931, EC 2.8.1.1). Catalysed by thiosulfate/3-mercaptopyruvate sulfurtransferase: sseB (PFREUD_23220).
* D-Glucose 1-phosphate <=> UDP-glucose. UTP + D-Glucose 1-phosphate <=> Diphosphate + UDP-glucose (R00289, EC 2.7.7.9). Catalysed by UTP--glucose-1-phosphate uridylyltransferase: ugpA (PFREUD_18070).
* UDP-glucose <=> UDP-glucuronate. UDP-glucose + H2O + 2 NAD+ <=> UDP-glucuronate + 2 NADH + 2 H+ (R00286, EC 1.1.1.22). Catalysed by UDPglucose 6-dehydrogenase: udgA_(rkpK) (PFREUD_02540).
* O-Phospho-L-serine <=> L-Serine. O-Phospho-L-serine + H2O <=> L-Serine + Orthophosphate (R00582, EC 3.1.3.3). Catalysed by phosphoserine / homoserine phosphotransferase: serB_thrH (PFREUD_10330).
* (R)-Lactate <=> Pyruvate. (R)-Lactate + NAD+ <=> Pyruvate + NADH + H+ (R00704, EC 1.1.1.28). Catalysed by D-lactate dehydrogenase (quinone): dld (PFREUD_16710).
* D-Fructose 1-phosphate <=> Glycerone phosphate. D-Fructose 1-phosphate <=> Glycerone phosphate + D-Glyceraldehyde (R02568, EC 4.1.2.13). Catalysed by fructose-bisphosphate aldolase, class I: fba2; fructose-bisphosphate aldolase, class II: fba1.
* beta-D-Glucose <=> beta-D-Glucose 6-phosphate. Polyphosphate + beta-D-Glucose <=> Polyphosphate + beta-D-Glucose 6-phosphate (R02187, EC 2.7.1.63). Catalysed by polyphosphate glucokinase: ppgK (PFREUD_02600).
* alpha-D-Glucose <=> alpha-D-Glucose 6-phosphate. Polyphosphate + alpha-D-Glucose <=> Polyphosphate + alpha-D-Glucose 6-phosphate (R02189, EC 2.7.1.63). Catalysed by polyphosphate glucokinase: ppgK.
* D-Glucose 1-phosphate <=> alpha-D-Glucose 6-phosphate (R00959, EC 5.4.2.2). Catalysed by phosphoglucomutase: pgm1 (PFREUD_10610).
* myo-Inositol <=> 2,4,6/3,5-Pentahydroxycyclohexanone. myo-Inositol + NAD+ <=> 2,4,6/3,5-Pentahydroxycyclohexanone + NADH + H+ (R01183, EC 1.1.1.18). Catalysed by myo-inositol 2-dehydrogenase / D-chiro-inositol 1-dehydrogenase: iolG1 (PFREUD_19030).
* 2,4,6/3,5-Pentahydroxycyclohexanone <=> 3D-3,5/4-Trihydroxycyclohexane-1,2-dione. 2,4,6/3,5-Pentahydroxycyclohexanone <=> 3D-3,5/4-Trihydroxycyclohexane-1,2-dione + H2O (R02782, EC 4.2.1.44). Catalysed by inosose dehydratase: iolE (PFREUD_19010).
* 3D-3,5/4-Trihydroxycyclohexane-1,2-dione <=> 5-Deoxy-D-glucuronate. 3D-3,5/4-Trihydroxycyclohexane-1,2-dione + H2O <=> 5-Deoxy-D-glucuronate (R08603, EC 3.7.1.22). Catalysed by 3D-(3,5/4)-trihydroxycyclohexane-1,2-dione acylhydrolase (decyclizing): iolD (PFREUD_19090).
* 5-Deoxy-D-glucuronate <=> 2-Deoxy-5-keto-D-gluconic acid (R08503, EC 5.3.1.30). Catalysed by 5-deoxy-glucuronate isomerase: iolB (PFREUD_19080).
* 2-Deoxy-5-keto-D-gluconic acid <=> 2-Deoxy-5-keto-D-gluconic acid 6-phosphate. 2-Deoxy-5-keto-D-gluconic acid + ATP <=> 2-Deoxy-5-keto-D-gluconic acid 6-phosphate + ADP (R05661, EC 2.7.1.92). Catalysed by 5-dehydro-2-deoxygluconokinase: iolC (PFREUD_19060).
* Benzoyl phosphate <=> Benzoate. Benzoyl phosphate + H2O <=> Benzoate + Orthophosphate (R01421, EC 3.6.1.7). Catalysed by acylphosphatase: acyP (PFREUD_00400).
* L-Homoserine <=> O-Phospho-L-homoserine. ATP + L-Homoserine <=> ADP + O-Phospho-L-homoserine (R01771, EC 2.7.1.39). Catalysed by phosphoserine / homoserine phosphotransferase: serB_thrH.
* O-Phospho-L-homoserine <=> L-Threonine. O-Phospho-L-homoserine + H2O <=> L-Threonine + Orthophosphate (R01466, EC 4.2.3.1). Catalysed by threonine synthase: thrC (PFREUD_08280).
* L-Homoserine <=> L-Aspartate 4-semialdehyde. L-Homoserine + NAD+ <=> L-Aspartate 4-semialdehyde + NADH + H+ (R01773, EC 1.1.1.3). Catalysed by homoserine dehydrogenase: thrA_hom (PFREUD_10320).
* L-Homoserine <=> L-Aspartate 4-semialdehyde. L-Homoserine + NADP+ <=> L-Aspartate 4-semialdehyde + NADPH + H+ (R01775, EC 1.1.1.3). Catalysed by homoserine dehydrogenase: thrA_hom.
* L-Homoserine <=> O-Succinyl-L-homoserine. Succinyl-CoA + L-Homoserine <=> CoA + O-Succinyl-L-homoserine (R01777, EC 2.3.1.46). Catalysed by homoserine O-acetyltransferase/O-succinyltransferase: pf3022 (PFREUD_11000).
* (S)-Lactate <=> Pyruvate. (S)-Lactate + NAD+ <=> Pyruvate + NADH + H+ (R00703, EC 1.1.1.27). Catalysed by L-lactate dehydrogenase: ldh1 (PFREUD_11570), ldh2 (PFREUD_12840).
* N-Succinyl-LL-2,6-diaminoheptanedioate <=> LL-2,6-Diaminoheptanedioate. N-Succinyl-LL-2,6-diaminoheptanedioate + H2O <=> Succinate + LL-2,6-Diaminoheptanedioate (R02734, EC 3.5.1.18). Catalysed by succinyl-diaminopimelate desuccinylase: dapE1 (PFREUD_01750), dapE2 (PFREUD_16240).
* LL-2,6-Diaminoheptanedioate <=> meso-2,6-Diaminoheptanedioate (R02735, EC 5.1.1.7). Catalysed by diaminopimelate epimerase: dapF (PFREUD_13070).
* meso-2,6-Diaminoheptanedioate <=> L-Lysine. meso-2,6-Diaminoheptanedioate <=> L-Lysine + CO2 (R00451, EC 4.1.1.20). Catalysed by diaminopimelate decarboxylase: lysA (PFREUD_10300).
* 2-Carboxy-2,5-dihydro-5-oxofuran-2-acetate <=> 2-Oxo-2,3-dihydrofuran-5-acetate. 2-Carboxy-2,5-dihydro-5-oxofuran-2-acetate <=> 2-Oxo-2,3-dihydrofuran-5-acetate + CO2 (R03470, EC 4.1.1.44). Catalysed by 4-carboxymuconolactone decarboxylase: pcaC1 (PFREUD_07010), pcaC2 (PFREUD_19900).
* D-Allose 6-phosphate <=> D-Allulose 6-phosphate (R09030, EC 5.3.1.6). Catalysed by ribose 5-phosphate isomerase B: rpiB3, rpiB2, rpiB1.
* O-Phospho-L-serine <=> 3-Phosphonooxypyruvate. O-Phospho-L-serine + 2-Oxoglutarate <=> 3-Phosphonooxypyruvate + L-Glutamate (R04173, EC 2.6.1.52). Catalysed by phosphoserine aminotransferase: serC (PFREUD_18160).
* 2,3,4,5-Tetrahydrodipicolinate <=> (2S,4S)-4-Hydroxy-2,3,4,5-tetrahydrodipicolinate. 2,3,4,5-Tetrahydrodipicolinate + NAD+ + H2O <=> (2S,4S)-4-Hydroxy-2,3,4,5-tetrahydrodipicolinate + NADH + H+ (R04198, EC 1.17.1.8). Catalysed by 4-hydroxy-tetrahydrodipicolinate reductase: dapB (PFREUD_14560).
* 2,3,4,5-Tetrahydrodipicolinate <=> (2S,4S)-4-Hydroxy-2,3,4,5-tetrahydrodipicolinate. 2,3,4,5-Tetrahydrodipicolinate + NADP+ + H2O <=> (2S,4S)-4-Hydroxy-2,3,4,5-tetrahydrodipicolinate + NADPH + H+ (R04199, EC 1.17.1.8). Catalysed by 4-hydroxy-tetrahydrodipicolinate reductase: dapB.
* 2,3,4,5-Tetrahydrodipicolinate <=> N-Succinyl-2-L-amino-6-oxoheptanedioate. Succinyl-CoA + 2,3,4,5-Tetrahydrodipicolinate + H2O <=> CoA + N-Succinyl-2-L-amino-6-oxoheptanedioate (R04365, EC 2.3.1.117). Catalysed by 2,3,4,5-tetrahydropyridine-2,6-dicarboxylate N-succinyltransferase: dapD (PFREUD_16250).
* N-Succinyl-LL-2,6-diaminoheptanedioate <=> N-Succinyl-2-L-amino-6-oxoheptanedioate. N-Succinyl-LL-2,6-diaminoheptanedioate + 2-Oxoglutarate <=> N-Succinyl-2-L-amino-6-oxoheptanedioate + L-Glutamate (R04475, EC 2.6.1.17). Catalysed by acetylornithine/N-succinyldiaminopimelate aminotransferase: argD (PFREUD_13960).
* Chloroacetaldehyde <=> Chloroacetic acid. Chloroacetaldehyde + NAD+ + H2O <=> Chloroacetic acid + NADH + H+ (R05286, EC 1.2.1.3). Catalysed by aldehyde dehydrogenase (NAD+): aldB.
* trans-3-Chloroallyl aldehyde <=> trans-3-Chloroacrylic acid. trans-3-Chloroallyl aldehyde + H2O <=> trans-3-Chloroacrylic acid + 2 H+ (R05237, EC 1.2.1.3). Catalysed by aldehyde dehydrogenase (NAD+): aldB.
* cis-3-Chloroallyl aldehyde <=> cis-3-Chloroacrylic acid. cis-3-Chloroallyl aldehyde + H2O <=> cis-3-Chloroacrylic acid + 2 H+ (R05238, EC 1.2.1.3). Catalysed by aldehyde dehydrogenase (NAD+): aldB.
* Phenylpropanoate <=> cis-3-(Carboxy-ethyl)-3,5-cyclo-hexadiene-1,2-diol. Phenylpropanoate + Oxygen + NADH + H+ <=> cis-3-(Carboxy-ethyl)-3,5-cyclo-hexadiene-1,2-diol + NAD+ (R06782, EC 1.14.12.19). Catalysed by 3-phenylpropionate/trans-cinnamate dioxygenase ferredoxin component: PFREUD_14960.
* 1D-chiro-Inositol <=> 1-Keto-D-chiro-inositol. 1D-chiro-Inositol + NAD+ <=> 1-Keto-D-chiro-inositol + NADH + H+ (R09951, EC 1.1.1.369). Catalysed by myo-inositol 2-dehydrogenase / D-chiro-inositol 1-dehydrogenase: iolG1.
* Methanesulfonic acid <=> Sulfite. Methanesulfonic acid + Reduced FMN + Oxygen <=> FMN + Sulfite + H2O + Formaldehyde (R10206, EC 1.14.14.34, 1.14.14.5). Catalysed by FMN reductase: PFREUD_05910.

[Modules complete in this genome]
* Pentose phosphate pathway (Pentose phosphate cycle) (M00004)
* Pentose phosphate pathway, oxidative phase, glucose-6P => ribulose-5P (M00006)
* Pentose phosphate pathway, non-oxidative phase, fructose-6P => ribose-5P (M00007)
* Phosphate acetyltransferase-acetate kinase pathway, acetyl-CoA => acetate (M00579)
